Pathway: Sulfur cycle - Metabacillus endolithicus
KEGG pathway menl01320
Organism: Metabacillus endolithicus (Prokaryotes > Bacteria > Bacilli > Metabacillus)
Genes are placed on KEGG's reference pathway by orthology. The organism may not use every step.
Class: Pathway map

Sulfur is one of the six most common chemical elements CHNOPS that constitute living organisms. This map shows a biogeochemical cycle of sulfur compounds and how different microorganisms are responsible for chemical transformations under different environments including atmospheric, hydrospheric and lithospheric environments. Details of chemical reactions and responsible enzymes are shown in map00920 for Sulfur metabolism. Here chemical transformations are represented by KEGG modules, including sulfur reduction from elemental sulfur to hydrogen sulfide by sulfur-reducing bacteria and archaea, sulfide oxidation from hydrogen sulfide to elemental sulfur by sulfur-oxidizing phototrophs, sulfur oxidataion from thiosulfate to sulfate by sulfur-oxidizing chemotrophs, dissimilatory sulfate reduction by sulfate-reducing bacteria and archaea, and assimilatory sulfate reduction by both prokaryotes and eukaryotes excluding animals.

## Assimilatory sulfate reduction, sulfate => H2S (module M00176, partly present)
1) Sulfate => Adenylyl sulfate. Reaction R00529. No gene is listed for this step.
2) Adenylyl sulfate => 3'-Phosphoadenylyl sulfate. ATP + Adenylyl sulfate <=> ADP + 3'-Phosphoadenylyl sulfate (R00509, EC 2.7.1.25). Catalysed by adenylylsulfate kinase: cysC (MVE64_23255).
3) 3'-Phosphoadenylyl sulfate => Sulfite. Thioredoxin + 3'-Phosphoadenylyl sulfate <=> Thioredoxin disulfide + Sulfite + Adenosine 3',5'-bisphosphate (R02021, EC 1.8.4.8). Catalysed by phosphoadenosine phosphosulfate reductase: MVE64_23240.
4) Sulfite => Hydrogen sulfide. Hydrogen sulfide + 3 NADP+ + 3 H2O <=> Sulfite + 3 NADPH + 3 H+ (R00858, EC 1.8.1.2). Catalysed by sulfite reductase (NADPH) flavoprotein alpha-component: MVE64_09425; sulfite reductase (NADPH) hemoprotein beta-component: cysI (MVE64_09420).

## Further reactions
Hydrogen sulfide => L-Cysteine. O-Acetyl-L-serine + Hydrogen sulfide <=> L-Cysteine + Acetate (R00897, EC 2.5.1.47). Catalysed by cysteine synthase: cysK (MVE64_13910), cysK (MVE64_25825), cysK (MVE64_26595).

## Other genes on the map
MVE64_02775: DoxX family protein [K16937; EC 1.8.5.2]

## Modules complete in this genome
Cysteine biosynthesis, serine => cysteine (M00021)
